Ubiquinone and other terpenoid-quinone biosynthesis in an organism or community that the file does not name
Subsystem of cmtKEGGModel (sysbiomics/Cordyceps_militaris-GEM), a genome-scale metabolic model of an organism or community that the file does not name. It holds 13 reactions and 27 genes.

reaction | equation | compartment | EC | gene rule | PMID
L-tyrosine:2-oxoglutarate aminotransferase | 2-Oxoglutarate + L-Tyrosine <=> L-Glutamate + 3-(4-Hydroxyphenyl)pyruvate | system | 2.6.1.1, 2.6.1.5, 2.6.1.57, 2.6.1.9 | (CCM_03801) or (CCM_04239) or (CCM_05388) or (CCM_05868) or (CCM_06988) or (CCM_07489) | -
4-Hydroxyphenylpyruvate:oxygen oxidoreductase (hydroxylating,decarboxylating) | Oxygen + 3-(4-Hydroxyphenyl)pyruvate <=> CO2 + Homogentisate | system | 1.13.11.27 | (CCM_00270) or (CCM_06000) or (CCM_08275) | -
NADH:menaquinone oxidoreductase | NADH + H+ + Menaquinone <=> NAD+ + Menaquinol | system | 1.6.5.2 | CCM_06005 | -
NADH:phylloquinone oxidoreductase | NADH + H+ + Phylloquinone <=> NAD+ + Phylloquinol | system | 1.6.5.2 | CCM_06005 | -
rxn03390 | Oxygen + 2-Hexaprenyl-6-methoxyphenol <=> H2O + 2-Hexaprenyl-6-methoxy-1,4-benzoquinone | system | 1.14.13.- | CCM_02264 | -
rxn03391 | S-Adenosyl-L-methionine + 2-Hexaprenyl-6-methoxy-1,4-benzoquinone <=> S-Adenosyl-L-homocysteine + 2-Hexaprenyl-3-methyl-6-methoxy-1,4-benzoquinone | system | 2.1.1.201 | CCM_00363 | -
S-adenosyl-L-methionine:3-(all-trans-octaprenyl)benzene-1,2-diol 2-O-methyltransferase | S-Adenosyl-L-methionine + 2-Octaprenyl-6-hydroxyphenol <=> S-Adenosyl-L-homocysteine + 2-Octaprenyl-6-methoxyphenol | system | 2.1.1.222 | CCM_04502 | -
3-demethylubiquinone-9 3-o-methyltransferase | S-Adenosyl-L-methionine + 2-Octaprenyl-3-methyl-5-hydroxy-6-methoxy-1,4-benzoquinone <=> S-Adenosyl-L-homocysteine + Ubiquinone-8 | system | 2.1.1.64 | CCM_04502 | -
rxn03392 | NADPH + Oxygen + H+ + 2-Hexaprenyl-3-methyl-6-methoxy-1,4-benzoquinone <=> H2O + NADP+ + 2-Hexaprenyl-3-methyl-5-hydroxy-6-methoxy-1,4-benzoquinone | system | 1.14.13.- | CCM_00523 | -
all-trans-hexaprenyl diphosphate:4-hydroxybenzoate hexaprenyltransferase | 4-Hydroxybenzoate + all-trans-Hexaprenyl diphosphate <=> Diphosphate + 3-Hexaprenyl-4-hydroxybenzoate | system | 2.5.1.39 | (CCM_07474) or (CCM_08326) | -
solanesyl-diphosphate:4-hydroxybenzoate nonaprenyltransferase | 4-Hydroxybenzoate + all-trans-Nonaprenyl diphosphate <=> Diphosphate + 3-Nonaprenyl-4-hydroxybenzoate | system | 2.5.1.39 | (CCM_07474) or (CCM_08326) | -
4-Coumarate:CoA ligase (AMP-forming) | ATP + CoA + 4-Coumarate <=> Diphosphate + AMP + p-Coumaroyl-CoA | system | 6.2.1.12 | (CCM_00779) or (CCM_01284) or (CCM_01488) or (CCM_05216) or (CCM_05307) or (CCM_05423) or (CCM_06033) or (CCM_06092) or (CCM_06131) or (CCM_06701) or (CCM_08214) | -
O-Succinylbenzoate:CoA ligase (AMP-forming) | ATP + CoA + 2-Succinylbenzoate <=> Diphosphate + AMP + 2-Succinylbenzoyl-CoA | system | 6.2.1.26 | (CCM_01488) or (CCM_05216) | -

Genes: CCM_03801, CCM_04239, CCM_05388, CCM_05868, CCM_06988, CCM_07489, CCM_00270, CCM_06000, CCM_08275, CCM_06005, CCM_02264, CCM_00363, CCM_00523, CCM_04502, CCM_07474, CCM_08326, CCM_00779, CCM_01284, CCM_01488, CCM_05216, CCM_05307, CCM_05423, CCM_06033, CCM_06092, CCM_06131, CCM_06701, CCM_08214